Glycerophospholipid metabolism - Sulfitobacter sp. TCYB15
KEGG pathway suly00564
Organism: Sulfitobacter sp. TCYB15 (Prokaryotes > Bacteria > Alphaproteobacteria > Sulfitobacter)
Derived from the reference map by orthology, which does not show that the pathway is active here.
Only part of this genome's gene assignments is listed here.
Class: Metabolism > Lipid metabolism

## Reactions
CDP-diacylglycerol => Phosphatidylserine. CDP-diacylglycerol + L-Serine <=> CMP + Phosphatidylserine (R01800, EC 2.7.8.8). Catalysed by CDP-diacylglycerol---serine O-phosphatidyltransferase: pssA (ABM428_02915).
sn-Glycerol 3-phosphate <=> Glycerone phosphate. sn-Glycerol 3-phosphate + FAD <=> Glycerone phosphate + FADH2 (R00848, EC 1.1.5.3). Catalysed by glycerol-3-phosphate dehydrogenase: glpD (ABM428_07160).
sn-Glycerol 3-phosphate => 1-Acyl-sn-glycerol 3-phosphate. Acyl phosphate + sn-Glycerol 3-phosphate <=> 1-Acyl-sn-glycerol 3-phosphate + Orthophosphate (R12241, EC 2.3.1.275). Catalysed by acyl phosphate:glycerol-3-phosphate acyltransferase: plsY (ABM428_13175).
CDP-diacylglycerol => Phosphatidylglycerophosphate. CDP-diacylglycerol + sn-Glycerol 3-phosphate <=> CMP + Phosphatidylglycerophosphate (R01801, EC 2.7.8.5). Catalysed by CDP-diacylglycerol---glycerol-3-phosphate 3-phosphatidyltransferase: pgsA (ABM428_13225).

## Modules complete in this genome
Phosphatidylethanolamine (PE) biosynthesis, PA => PS => PE (M00093)
